One subsystem of AGORA2 Salmonella enterica subsp enterica serovar Newport str CVM 35188, a genome-scale metabolic model of Salmonella enterica subsp enterica serovar Newport str CVM 35188, version 2.01: 21 reactions and 21 genes.

reaction | equation | compartment | EC | gene rule | PMID
acetyl-CoA C-acyltransferase (butanoyl-CoA) (r) | Acetyl-CoA + Butanoyl-CoA ⇌ 3-Oxohexanoyl-CoA + CoA | cytosol | 2.3.1.16 | (SEEN188_RS41850 or SEEN188_RS29020 or WP_001248130.1 or WP_000438783.1) or (SEEN188_RS26420 or WP_000665980.1 or SEEN188_RS29020 or SEEN188_RS41850) | -
acetyl-CoA C-acyltransferase (hexanoyl-CoA) (r) | Acetyl-CoA + Hexanoyl-CoA (n-C6:0CoA) ⇌ 3-Oxooctanoyl-CoA + CoA | cytosol | 2.3.1.16 | SEEN188_RS29020 or SEEN188_RS41850 or WP_001248130.1 or WP_000438783.1 | -
acetyl-CoA C-acyltransferase (octanoyl-CoA) (r) | Acetyl-CoA + Octanoyl-CoA (n-C8:0CoA) ⇌ 3-Oxodecanoyl-CoA + CoA | cytosol | 2.3.1.16 | WP_000438783.1 or SEEN188_RS41850 or SEEN188_RS29020 or WP_001248130.1 | -
acetyl-CoA C-acyltransferase (decanoyl-CoA) (r) | Acetyl-CoA + Decanoyl-CoA (n-C10:0CoA) ⇌ 3-Oxododecanoyl-CoA + CoA | cytosol | 2.3.1.16 | WP_001248130.1 or SEEN188_RS41850 or SEEN188_RS29020 or WP_000438783.1 | -
acetyl-CoA C-acyltransferase (dodecanoyl-CoA) (r) | Acetyl-CoA + Dodecanoyl-CoA (n-C12:0CoA) ⇌ 3-Oxotetradecanoyl-CoA + CoA | cytosol | 2.3.1.16 | WP_000438783.1 or WP_001248130.1 or SEEN188_RS41850 or SEEN188_RS29020 | -
acetyl-CoA C-acyltransferase (tetradecanoyl-CoA) (r) | Acetyl-CoA + Tetradecanoyl-CoA (n-C14:0CoA) ⇌ 3-oxopalmitoyl-CoA(4-) + CoA | cytosol | 2.3.1.16 | WP_000438783.1 or SEEN188_RS29020 or SEEN188_RS41850 or WP_001248130.1 | -
O-Acylcarnitine acylhydrolase | H2O + O-Acylcarnitine ⇌ R total + L-Carnitine + H+ | cytosol | - | SEEN188_RS34300 or WP_000815461.1 | -
crotonobetainyl-CoA: carnitine CoA transferase | L-Carnitine + crotonobetainyl-CoA ⇌ L-Carnitinyl-CoA + crotonobetaine | cytosol | 2.8.3.21 | SEEN188_RS30160 | -
Butyrobetainyl-CoA conversion to crotonobetainyl-CoA | gamma-butyrobetainyl-CoA + NAD+ ⇌ crotonobetainyl-CoA + H+ + NADH | cytosol | - | - | -
Acylcoa Hydrolase, Cis, Cis-11, 14-Eicosadienoyl Coenzyme A | cis,cis-11,14-eicosadienoyl-CoA + H2O → CoA + Cis,Cis-11,14-Eicosadienoic Acid + H+ | cytosol | - | WP_000425484.1 or SEEN188_RS33505 | -
(13Z,16Z)-Docosadi-13,16-enoyl-CoA hydrolase | (13Z,16Z)-Docosadi-13,16-enoyl-CoA + H2O ⇌ CoA + 13,16-Docosadienoic acid + 2 H+ | cytosol | - | WP_000425484.1 or SEEN188_RS33505 | -
fatty-acyl-ACP hydrolase | H2O + Octanoyl-ACP (n-C8:0ACP) → acyl carrier protein + H+ + octanoate (n-C8:0) | cytosol | 3.1.2.21 | WP_000425484.1 or SEEN188_RS33505 | -
Acetyl Coenzyme A Acp Transacylase | acyl carrier protein + Acetyl-CoA ⇌ Acetyl-ACP + CoA | cytosol | 2.3.1.38 | SEEN188_RS34960 and SEEN188_RS34980 | -
fatty-acyl-ACP hydrolase | Decanoyl-ACP (n-C10:0ACP) + H2O ⇌ acyl carrier protein + caprate + H+ | cytosol | - | WP_000425484.1 or SEEN188_RS33505 | -
Malonyl Coenzyme A-Acp Transacylase | acyl carrier protein + Malonyl-CoA ⇌ CoA + Malonyl-[acyl-carrier protein] | cytosol | 2.3.1.85 | WP_000191342.1 or SEEN188_RS34965 | -
(3S)-3-Hydroxyacyl-CoA:NAD+ oxidoreductase | (S)-3-Hydroxyacyl-CoA + NAD+ ⇌ 3-Oxoacyl-CoA + H+ + NADH | cytosol | - | SEEN188_RS41855 or SEEN188_RS29015 | -
Palmitoyl Coenzyme A Hydrolase | clupanodonyl CoA + H2O → clupanodonic acid + CoA + H+ | cytosol | 3.1.2.2 | WP_000425484.1 or SEEN188_RS33505 | -
Palmitoyl Coenzyme A Hydrolase | 11Z,14Z,17Z-Eicosatrienoyl Coenzyme A + H2O → 11,14,17-Eicosatrienoic acid + CoA + H+ | cytosol | 3.1.2.2 | SEEN188_RS33505 or WP_000425484.1 | -
Palmitoyl Coenzyme A Hydrolase | adrenyl coenzyme A + H2O → adrenic acid + CoA + H+ | cytosol | 3.1.2.2 | SEEN188_RS33505 or WP_000425484.1 | -
Palmitoyl-CoA:retinol O-acyltransferase | O2 + Palmitoyl-CoA (n-C16:0CoA) + All-trans-Retinol → Retinyl Palmitate + CoA + H2O | cytosol | - | SEEN188_RS42110 or WP_000582925.1 or WP_000086692.1 | -
(5-Glutamyl)-Peptide:Amino-Acid 5-Glutamyltransferase Arachidonic Acid Metabolism | H2O + leukotriene C4(2-) ⇌ L-glutamate + Leukotriene D4 | cytosol | 3.4.19.14 | WP_001113049.1 | -

Subsystem: Fatty acid oxidation